# De Novo Triacylglycerol Biosynthesis TG(16:1(9Z)/22:0/18:3(9Z,12Z,15Z)) (SMP0021275, PW022150)

Organism: Homo sapiens
Category: Metabolite Pathway / Metabolic

## Summary
A triglyceride (TG, triacylglycerol, TAG, or triacylglyceride) is an ester derived from glycerol and three fatty acids. Triglycerides are the main constituents of body fat in humans and other animals, as well as vegetable fat. They are also present in the blood to enable the bidirectional transference of adipose fat and blood glucose from the liver, and are a major component of human skin oils. (Wikipedia) De novo biosynthesis of triglycerides is also known as the phosphatidic acid pathway, and it is mainly associated with the liver and adipose tissue. All membrane-localized enzymes are coloured dark green in the image. First, dihydroxyacetone phosphate (or glycerone phosphate) from glycolysis is used by the cytosolic enzyme glycerol-3-phosphate dehydrogenase [NAD(+)] to synthesize sn-glycerol 3-phosphate. Second, the mitochondrial outer membrane enzyme glycerol-3-phosphate acyltransferase esterifies an acyl-group to the sn-1 position of sn-glycerol 3-phosphate to form 1-acyl-sn-glycerol 3-phosphate (lysophosphatidic acid or LPA). The next three steps are localized to the endoplasmic reticulum membrane. The enzyme 1-acyl-sn-glycerol-3-phosphate acyltransferase converts LPA into phosphatidic acid (1,2-diacyl-sn-glycerol 3-phosphate) by esterifying an acyl-group to the sn-2 position of the glycerol backbone. Next, magnesium-dependent phosphatidate phosphatase catalyzes the conversion of phosphatidic acid into diacylglycerol. Last, the enzyme diacylglycerol O-acyltransferase synthesizes triacylglycerol from diacylglycerol and a fatty acyl-CoA.

## Steps
1. NADH + Dihydroxyacetone phosphate + Hydrogen Ion => NAD + Glycerol 3-phosphate; catalyst: Glycerol-3-phosphate dehydrogenase [NAD(+)], cytoplasmic (GPD1)
2. Palmitoleyl-CoA + Glycerol 3-phosphate => Coenzyme A + LPA(16:1(9Z)/0:0); catalyst: Glycerol-3-phosphate acyltransferase 1, mitochondrial (GPAM)
3. LPA(16:1(9Z)/0:0) + Docosanoyl-CoA => Coenzyme A + PA(16:1(9Z)/22:0); catalyst: 1-acyl-sn-glycerol-3-phosphate acyltransferase alpha (AGPAT1)
4. Water + PA(16:1(9Z)/22:0) => DG(16:1(9Z)/22:0/0:0) + Phosphate; catalyst: Phosphatidate phosphatase LPIN1 (LPIN1)
5. alpha-Linolenoyl-CoA + DG(16:1(9Z)/22:0/0:0) => Coenzyme A + TG(16:1(9Z)/22:0/18:3(9Z,12Z,15Z)); catalyst: Diacylglycerol O-acyltransferase 1 (DGAT1)

## Linked pathways
Glycolysis via Dihydroxyacetone phosphate

## Proteins
Glycerol-3-phosphate acyltransferase 1, mitochondrial (GPAM, Q9HCL2); Glycerol-3-phosphate dehydrogenase [NAD(+)], cytoplasmic (GPD1, P21695); 1-acyl-sn-glycerol-3-phosphate acyltransferase alpha (AGPAT1, Q99943); Diacylglycerol O-acyltransferase 1 (DGAT1, O75907); Phosphatidate phosphatase LPIN1 (LPIN1, Q14693)

## Metabolites
Coenzyme A; DG(16:1(9Z)/22:0/0:0); Dihydroxyacetone phosphate; Docosanoyl-CoA; Glycerol 3-phosphate; Hydrogen Ion; LPA(16:1(9Z)/0:0); NAD; NADH; PA(16:1(9Z)/22:0); Palmitoleyl-CoA; Phosphate; TG(16:1(9Z)/22:0/18:3(9Z,12Z,15Z)); Water; alpha-Linolenoyl-CoA

## References
PMID 18238778, PMID 21873652, PMID 16214399, PMID 8944226, PMID 24549054, PMID 7772607, PMID 14702039, PMID 17974005